One subsystem of YL44 (AGStecher/OMM12-Resource), a genome-scale metabolic model of Akkermansia muciniphila: 4 reactions and 1 gene.

- ATP + Nicotinamide ribonucleotide <=> PPi + NAD in the cytosol. ATP:nicotinamide-nucleotide adenylyltransferase (EC 2.7.7.18), no gene assigned.
- ATP + Nicotinate ribonucleotide <=> PPi + Deamido-NAD in the cytosol. ATP:nicotinamide-nucleotide adenylyltransferase (EC 2.7.7.18), no gene assigned.
- NH3 + ATP + Deamido-NAD => PPi + 2 H+ + NAD + AMP in the cytosol. deamido-NAD+:ammonia ligase (AMP-forming) (EC 6.3.5.1), encoded by QQR32748_1.
- H2O + ATP + L-Glutamine + Deamido-NAD => PPi + 2 H+ + NAD + L-Glutamate + AMP in the cytosol. Deamido-NAD+:L-glutamine amido-ligase (AMP-forming) (EC 6.3.5.1), encoded by QQR32748_1.

Subsystem: NAD salvage pathway V (PNC V cycle)